One subsystem of iCHO3K_cho_generic (LewisLabUCSD/iCHO3K), a genome-scale metabolic model of an organism or community that the file does not name: 80 reactions and 105 genes.

1. 3-Hydroxy-L-kynurenine:2-oxoglutarate aminotransferase, EC 2.6.1.7
   2-oxoglutarate + 3-hydroxy-l-kynurenine => l-glutamate(1-) + 4-(2-amino-3-hydroxyphenyl)-2,4-dioxobutanoate  (mitochondrion)
   Genes: 100762838 or 100771752 or 100771070 or 100769821

2. Spontaneous reaction
   4-(2-amino-3-hydroxyphenyl)-2,4-dioxobutanoate <=> h2o + xanthurenic acid  (mitochondrion)

3. Kynurenine-Oxoglutarate Transaminase
   2-oxoglutarate + 3-hydroxy-l-kynurenine <=> h2o + l-glutamate(1-) + xanthurenic acid  (mitochondrion)
   Genes: 107979660

4. Kynurenine-Oxoglutarate Transaminase
   2-oxoglutarate + l-kynurenine <=> h2o + l-glutamate(1-) + kynurenate  (mitochondrion)
   Genes: 100771070 or 100769821

5. 4-(2-Aminophenyl)-2,4-dioxobutanoate dehydratase (mitochondrial)
   4-(2-aminophenyl)-2,4-dioxobutanoate <=> h2o + kynurenate  (mitochondrion)

6. acetyl-CoA C-acetyltransferase, EC 2.3.1.9
   2 acetyl-coa <=> CoA + acetoacetyl-coa  (cytosol)
   Genes: 100760000 or 103163371

7. acetyl-CoA C-acetyltransferase, mitochondrial
   2 acetyl-coa <=> CoA + acetoacetyl-coa  (mitochondrion)
   Genes: (100757947 and 100758239) or 100770936 or 103163371

8. 3-hydroxyacyl-CoA dehydrogenase (acetoacetyl-CoA) (mitochondria), EC 1.1.1.35
   H+ + NADH + acetoacetyl-coa <=> NAD+ + (s)-3-hydroxybutanoyl-coa  (mitochondrion)
   Genes: 100757689 or 100761491 or (100757947 and 100758239)

9. 3-hydroxyacyl-CoA dehydratase (3-hydroxybutanoyl-CoA) (mitochondria), EC 4.2.1.150, 4.2.1.17, 4.2.1.55
   (s)-3-hydroxybutanoyl-coa <=> h2o + crotonoyl-coa  (mitochondrion)
   Genes: 100774025 or (100757947 and 100758239) or 100754654

10. Glutaryl Coenzyme A: (Acceptor) 2, 3-Oxidoreductase (Decarboxylating)
   H+ + ubiquinone-10 + glutaryl coenzyme a <=> co2 + ubiquinol-10 + crotonoyl-coa  (mitochondrion)
   Genes: 100757019

11. aldehyde dehydrogenase (indole-3-acetaldehyde, NAD), mitochondrial, EC 1.2.1.3
   h2o + NAD+ + indole 3 acetaldehyde c10h9no => 2 H+ + NADH + indole 3 acetate c10h8no2  (mitochondrion)
   Genes: 100765516 or 100764994 or 100772225

12. glutaryl-CoA dehydrogenase (mitochondria), EC 1.3.8.6, 1.3.99.7
   H+ + FAD + glutaryl coenzyme a => co2 + FADH2 + crotonoyl-coa  (mitochondrion)
   Genes: 100757019

13. 3-hydroxyacyl-CoA dehydrogenase (acetoacetyl-CoA) (peroxisome), EC 1.1.1.35
   H+ + NADH + acetoacetyl-coa <=> NAD+ + (s)-3-hydroxybutanoyl-coa  (peroxisome)
   Genes: 100754698 or 103161104

14. 3-hydroxyacyl-CoA dehydratase (3-hydroxybutanoyl-CoA) (perioxisome), EC 4.2.1.150, 4.2.1.17, 4.2.1.55
   (s)-3-hydroxybutanoyl-coa <=> h2o + crotonoyl-coa  (peroxisome)
   Genes: 100754698 or 103161104 or 100768055

15. HMR_4549
   H+ + 6-hydroxymelatonin-sulfate <=> sulfite + 6hoxmelatn c  (cytosol)
   Genes: 100766710 or 100760763 or 100755464 or 113837179 or 100773186 or 100770004 or 100689173 or 100762108 or 100759418 or 103163077 or 100760748 or 100770625 or 100755837 or 100758983 or 100758914 or 100763313 or 100764411 or 100767419 or 100769025 or 100770004 or 100765877 or 100771720 or 100759668 or 100753375

16. RE2426
   h2o + melatn c <=> 2 H+ + 6hoxmelatn c  (cytosol)

17. L-Kynurenine:2-oxoglutarate aminotransferase, mitochondrial, EC 2.6.1.7
   2-oxoglutarate + l-kynurenine => l-glutamate(1-) + 4-(2-aminophenyl)-2,4-dioxobutanoate  (mitochondrion)
   Genes: 100762838 or 100771752 or 100771070 or 100769821

18. L-Tryptophan decarboxy-lyase, EC 4.1.1.28
   H+ + l-tryptophan => co2 + tryptamine cytosol  (cytosol)
   Genes: 100761742

19. S-Adenosyl-L-Methionine:Amine N-Methyltransferase
   s-adenosyl-l-methionine + tryptamine cytosol => H+ + s-adenosyl-l-homocysteine + n-methyltryptamine  (cytosol)
   Genes: 100773805

20. S-Adenosyl-L-Methionine:Amine N-Methyltransferase
   s-adenosyl-l-methionine + n-methylserotonin <=> 2 H+ + s-adenosyl-l-homocysteine + bufotenine  (cytosol)
   Genes: 100773805

21. RE2128
   formaldehyde + tryptamine cytosol <=> h2o + 1,2,3,4-tetrahydro-beta-carboline  (cytosol)

22. Tryptamine:oxygen oxidoreductase(deaminating)(flavin-containing), EC 1.4.3.21, 1.4.3.22, 1.4.3.4
   h2o + o2 + tryptamine cytosol => ammonium + hydrogen peroxide + indole 3 acetaldehyde c10h9no  (cytosol)
   Genes: 100759648 or 100763954 or 100760815 or 100762635

23. aldehyde dehydrogenase (indole-3-acetaldehyde, NAD), EC 1.2.1.3
   h2o + NAD+ + indole 3 acetaldehyde c10h9no => 2 H+ + NADH + indole 3 acetate c10h8no2  (cytosol)
   Genes: 100756470 or 100757371 or 100756509 or 100772304 or 100757658 or 100763332 or 100772304 or 100755596 or 100761706 or 100768367 or 100768654 or 100772304 or 100758951 or 100768227

24. RE2133, EC 2.1.1.278
   s-adenosyl-l-methionine + indole 3 acetate c10h8no2 => s-adenosyl-l-homocysteine + methyl indole-3-acetate  (cytosol)

25. RE1711
   NADP+ + 5-hydroxytryptophol <=> H+ + NADPH + 5-hydroxyindoleacetaldehyde  (cytosol)

26. 5-Hydroxyindoleacetaldehyde:oxygen oxidoreductase, EC 1.2.3.1
   h2o + o2 + 5-hydroxyindoleacetaldehyde => H+ + hydrogen peroxide + 5-hydroxyindoleacetate  (cytosol)
   Genes: 100759157 or 100760212 or 100765484 or 113830655 or 100760504

27. 5-Hydroxyindoleacetaldehyde:NAD+ oxidoreductase Tryptophan metabolism EC:1.2.1.3
   h2o + NAD+ + 5-hydroxyindoleacetaldehyde <=> 2 H+ + NADH + 5-hydroxyindoleacetate  (cytosol)
   Genes: 100756509 or 100757658 or 100765516

28. S-Adenosyl-L-Methionine:N-Acetylserotonin O-Methyltransferase, EC 2.1.1.4
   s-adenosyl-l-methionine + 5-hydroxyindoleacetate => H+ + s-adenosyl-l-homocysteine + 5-methoxyindoleacetate  (cytosol)
   Genes: 113838540

29. RE1711, EC 1.1.1.1
   NAD+ + 5-hydroxytryptophol <=> H+ + NADH + 5-hydroxyindoleacetaldehyde  (cytosol)
   Genes: 100767633 or 100773005 or 100756617

30. Alcohol Dehydrogenase
   NADP+ + 5-hydroxytryptophol <=> H+ + NADPH + (5-hydroxyindol-3-yl)acetaldehyde  (mitochondrion)
   Genes: 100764101

31. 5-Hydroxyindoleacetaldehyde:NAD+ oxidoreductase (mito), EC 1.2.1.3
   h2o + NAD+ + (5-hydroxyindol-3-yl)acetaldehyde => 2 H+ + NADH + (5-hydroxyindol-3-yl)acetate  (mitochondrion)
   Genes: 100765516 or 100764994 or 100772225 or 100756509 or 100757658 or 100758951

32. RE2442
   H+ + NADH + 3-hydroxykynurenine-o-beta-d-glucoside <=> ammonium + NAD+ + 4-(2-amino-3-hydroxyphenyl)-4-oxobutanoic acid o-glucoside  (cytosol)

33. RE2443
   reduced glutathione + 3-hydroxykynurenine-o-beta-d-glucoside <=> h2o + glutathionyl-3-hydroxykynurenine glucoside  (cytosol)

34. RE2443
   reduced glutathione + 3-hydroxykynurenine-o-beta-d-glucoside <=> h2o + glutathionyl-3-hydroxykynurenine glucoside  (mitochondrion)
   Genes: 100764455 or 100774867 or 100750691

35. RE2476
   l-tryptophan + d-mannose <=> h2o + 1-(1,2,3,4,5-pentahydroxypent-1-yl)-1,2,3,4-tetrahydro-beta-carboline-3-carboxylate  (cytosol)

36. RE2477
   s-adenosyl-l-methionine + beta-carboline => H+ + s-adenosyl-l-homocysteine + harman  (cytosol)

37. RE2562
   s-adenosyl-l-methionine + 5-hydroxytryptophol => H+ + s-adenosyl-l-homocysteine + 5-methoxytryptophol  (cytosol)

38. L-Tryptophan,tetrahydrobiopterin:oxygen oxidoreductase (5-hydroxylating)
   o2 + l-tryptophan + tetrahydrobiopterin => tetrahydrobiopterin-4a-carbinolamine + 5-hydroxy-l-tryptophan  (cytosol)
   Genes: 100767923 or 100763947

39. 5-Hydroxy-L-tryptophan decarboxy-lyase, EC 4.1.1.28
   H+ + 5-hydroxy-l-tryptophan => co2 + serotonin  (cytosol)
   Genes: 100761742

40. 5-Hydroxytryptamine:oxygen oxidoreductase(deaminating)(flavin-containing), EC 1.4.3.21, 1.4.3.22, 1.4.3.4
   h2o + o2 + serotonin => ammonium + hydrogen peroxide + 5-hydroxyindoleacetaldehyde  (cytosol)
   Genes: 100760815 or 100759648

41. RE2129
   formaldehyde + serotonin <=> h2o + 6-hydroxy-1,2,3,4-tetrahydro-beta-carboline  (cytosol)

42. 5-Hydroxytryptamine:oxygen 2,3-dioxygenase (indole-decyclizing), EC 1.13.11.52
   o2 + serotonin => formyl-5-hydroxykynurenamine  (cytosol)
   Genes: 100754111 or 100754402

43. Acetyl-CoA:aralkylamine N-acetyltransferase, EC 2.3.1.87
   acetyl-coa + serotonin => H+ + CoA + n-acetylserotonin  (cytosol)
   Genes: 100755392

44. S-Adenosyl-L-Homocysteine:N-Acetylserotonin O-Methyltransferase, EC 2.1.1.4
   s-adenosyl-l-methionine + n-acetylserotonin => H+ + s-adenosyl-l-homocysteine + melatn c  (cytosol)
   Genes: 113838540

45. Melatonin:oxygen 2,3-dioxygenase (indole-decyclizing), EC 1.13.11.52
   o2 + melatn c => formyl-n-acetyl-5-methoxykynurenamine  (cytosol)
   Genes: 100754111 or 100754402

46. RE2439
   4 H+ + 3 melatn c + 4 superoxide anion <=> 2 h2o + 3 formyl-n-acetyl-5-methoxykynurenamine  (cytosol)

47. RE2440
   hydrogen peroxide + 2 formyl-n-acetyl-5-methoxykynurenamine <=> H+ + co2 + formate + 2 n-acetyl-5-methoxykynuramine  (cytosol)

48. N-Formylanthranilate amidohydrolase
   h2o + n-formylanthranilate <=> H+ + formate + anthranilate  (cytosol)
   Genes: 100773211

49. Melatonin:NADP oxidoreductase
   H+ + o2 + NADPH + melatn c => h2o + NADP+ + 6hoxmelatn c  (cytosol)
   Genes: (100753681 or 100751269 or 100759241 or 100755851 or 100754177) and 107976996

50. S-Adenosyl-L-methionine:amine N-methyltransferase (srtn), EC 2.1.1.49
   s-adenosyl-l-methionine + serotonin => H+ + s-adenosyl-l-homocysteine + n-methylserotonin  (cytosol)
   Genes: 100773805

51. 5-Hydroxy-L-tryptophan:oxygen 2,3-dioxygenase (indole-decyclizing), EC 1.13.11.52
   o2 + 5-hydroxy-l-tryptophan => 5-hydroxy-n-formylkynurenine  (cytosol)
   Genes: 100754111 or 100754402

52. Arylformamidase
   h2o + 5-hydroxy-n-formylkynurenine => H+ + formate + 5-hydroxykynurenine  (cytosol)
   Genes: 100773211

53. 5-Hydroxykynurenamine decarboxy-lyase, EC 4.1.1.28
   H+ + 5-hydroxykynurenine => co2 + 5-hydroxykynurenamine  (cytosol)
   Genes: 100761742

54. 5-Hydroxykynurenamine:oxygen oxidoreductase(deaminating)(flavin-containing), EC 1.4.3.4
   o2 + 5-hydroxykynurenamine => ammonium + hydrogen peroxide + 4,6-dihydroxyquinoline  (cytosol)
   Genes: 100760815 or 100759648

55. L-Tryptophan:oxygen 2,3-oxidoreductase (decyclizing), EC 1.13.11.11, 1.13.11.52
   o2 + l-tryptophan => l formylkynurenine c11h12n2o4  (cytosol)
   Genes: 100768126 or 100754111 or 100754402

56. N-Formyl-L-kynurenine amidohydrolase, EC 3.5.1.9
   h2o + l formylkynurenine c11h12n2o4 => H+ + formate + l-kynurenine  (cytosol)
   Genes: 100773211

57. kynureninase, EC 3.7.1.3
   h2o + l-kynurenine => H+ + l-alanine + anthranilate  (cytosol)
   Genes: 100771448

58. kynurenine 3-monooxygenase, EC 1.14.13.9
   H+ + o2 + NADPH + l-kynurenine => h2o + NADP+ + 3 hydroxy l kynurenine c10h12n2o4  (cytosol)
   Genes: 100772925

59. 3-Hydroxy-L-kynurenine:2-oxoglutarate aminotransferase, EC 2.6.1.7
   2-oxoglutarate + 3 hydroxy l kynurenine c10h12n2o4 => l-glutamate(1-) + 4-(2-amino-3-hydroxyphenyl)-2,4-dioxobutanoate  (cytosol)
   Genes: 107979660 or 100769821

60. Spontaneous reaction
   4-(2-amino-3-hydroxyphenyl)-2,4-dioxobutanoate <=> h2o + xanthurenic acid  (cytosol)

61. Kynurenine-Oxoglutarate Transaminase
   2-oxoglutarate + 3 hydroxy l kynurenine c10h12n2o4 <=> h2o + l-glutamate(1-) + xanthurenic acid  (cytosol)
   Genes: 100769821 or 100771070 or 100771752

62. RE2594
   xanthurenic acid <=> H+ + oxoxanthurenate; 8-hydroxy-4-oxo-3,4-dihydro-2-quinolinecarboxylate  (cytosol)

63. Kynurenine-Oxoglutarate Transaminase
   2-oxoglutarate + l-kynurenine <=> h2o + l-glutamate(1-) + 4-hydroxy-2-quinolinecarboxylic acid  (cytosol)
   Genes: 100769821 or 100771070 or 100771752

64. RE2596
   2-oxoglutarate + 3-hydroxykynurenine-o-beta-d-glucoside <=> h2o + l-glutamate(1-) + xanthurenate-8-o-beta-d-glucoside  (cytosol)

65. 4-(2-Aminophenyl)-2,4-dioxobutanoate dehydratase
   4-(2-aminophenyl)-2,4-dioxobutanoate <=> h2o + 4-hydroxy-2-quinolinecarboxylic acid  (cytosol)

66. 3-Hydroxykynurenamine decarboxy-lyase, EC 4.1.1.-
   H+ + 3 hydroxy l kynurenine c10h12n2o4 => co2 + 3-hydroxykynurenamine  (cytosol)
   Genes: 100761742

67. 3-Hydroxykynurenamine:oxygen oxidoreductase(deaminating)(flavin-containing), EC 1.4.3.4
   o2 + 3-hydroxykynurenamine => ammonium + hydrogen peroxide + quinoline-4,8-diol  (cytosol)
   Genes: 100760815 or 100759648

68. 3-Hydroxy-L-kynurenine hydrolase, EC 3.7.1.3
   h2o + 3 hydroxy l kynurenine c10h12n2o4 => l-alanine + 3 hydroxyanthranilate c7h7no3  (cytosol)
   Genes: 100771448

69. 3-hydroxyanthranilate 3,4-dioxygenase, EC 1.13.11.6
   o2 + 3 hydroxyanthranilate c7h7no3 => H+ + 2 amino 3 carboxymuconate semialdehyde c7h6no5  (cytosol)
   Genes: 100759566

70. picolinic acid decarboxylase, EC 4.1.1.45
   H+ + 2 amino 3 carboxymuconate semialdehyde c7h6no5 => co2 + 2-aminomuconate 6-semialdehyde  (cytosol)
   Genes: 100771266

71. 2-Aminomuconate semialdehyde:NAD+ 6-oxidoreductase Tryptophan metabolism EC:1.2.1.32
   h2o + NAD+ + 2-aminomuconate 6-semialdehyde <=> 2 H+ + NADH + 2-aminomuconate  (cytosol)

72. 2-aminomuconate reductase, EC 1.5.1.-
   H+ + h2o + NADPH + 2-aminomuconate => ammonium + NADP+ + 2 oxoadipate c6h6o5  (cytosol)

73. 2-oxoadipate shuttle (cytosol/mitochondria)
   2-oxoglutarate [mitochondrion] + 2 oxoadipate c6h6o5 [cytosol] <=> 2-oxoglutarate [cytosol] + 2 oxoadipate c6h6o5 [mitochondrion]
   Genes: 100756680

74. L-Kynurenine:2-oxoglutarate aminotransferase, EC 2.6.1.7
   2-oxoglutarate + l-kynurenine => l-glutamate(1-) + 4-(2-aminophenyl)-2,4-dioxobutanoate  (cytosol)
   Genes: 107979660 or 100769821

75. RE0549
   2-aminomuconate 6-semialdehyde <=> H+ + h2o + picolinic acid; pyridine-2-carboxylic acid  (cytosol)

76. Quinolinate Synthase (Eukaryotic)
   2 amino 3 carboxymuconate semialdehyde c7h6no5 => H+ + h2o + quinolinic acid  (cytosol)

77. Catalase
   4 o2 + 2 3 hydroxyanthranilate c7h7no3 => 4 H+ + 2 hydrogen peroxide + cinnavalininate + 2 superoxide anion  (cytosol)
   Genes: 100773774

78. L-Formylkynurenine hydrolase, EC 3.7.1.3
   h2o + l formylkynurenine c11h12n2o4 => H+ + l-alanine + n-formylanthranilate  (cytosol)
   Genes: 100771448

79. L-Tryptophan oxidase, EC 1.4.3.2
   h2o + o2 + l-tryptophan => ammonium + hydrogen peroxide + indolepyruvate  (cytosol)
   Genes: 100753207 or 100773063

80. Protein-Glutamine:Amine Gamma-Glutamyltransferase
   protein-glutamine + alkylamine => ammonium + protein-n5-alkylglutamine  (cytosol)
   Genes: 100757784 or 100756318 or 100761709 or 100752403 or 100764268 or 100756034 or 100762929 or 100751827 or 100759289

Genes: 100756680, 100759566, 107979660, 100769821, 100762838, 100771752, 100771070, 100761742, 100760815, 100759648, 100759157, 100760212, 100765484, 113830655, 100760504, 100756509, 100757658, 100765516, 100764994, 100772225, 100758951, 100754111, 100754402, 100760000, 103163371, 100757947, 100758239, 100770936, 113838540, 100756470, 100757371, 100772304, 100763332, 100755596, 100761706, 100768367, 100768654, 100768227, 100774025, 100754654, 100773211, 100757019, 100757689, 100761491, 100754698, 103161104, 100771448, 100773774, 100766710, 100760763, 100755464, 113837179, 100773186, 100770004, 100689173, 100762108, 100759418, 103163077, 100760748, 100770625, 100755837, 100758983, 100758914, 100763313, 100764411, 100767419, 100769025, 100765877, 100771720, 100759668, 100753375, 100773805, 100772925, 100753681, 100751269, 100759241, 100755851, 100754177, 107976996, 100771266, 100767633, 100773005, 100756617, 100764101, 100764455, 100774867, 100750691, 100755392, 100767923, 100763947, 100768126, 100753207, 100773063, 100763954, 100762635, 100757784, 100756318, 100761709, 100752403, 100764268, 100756034, 100762929, 100751827, 100759289, 100768055

Subsystem: TRYPTOPHAN METABOLISM